One subsystem of Lactobacillus casei BD-II (Tjmoutinho/Lactobacillus), a genome-scale metabolic model of Lacticaseibacillus casei: 8 reactions and 12 genes.
The model file names no subsystems; reactions are grouped by the subsystem or pathway that their identifiers have in BiGG, VMH, KEGG or MetaCyc, so a group may be only a fragment of its pathway.

reaction | equation | compartment | EC | gene rule | PMID
rxn02313 | NADPH + H+ + L-Sorbose 1P ⇌ NADP + Sorbitol 6-phosphate | cytosol | 1.1.1.- | 998820_._3_._peg_._414 | -
D-sorbitol-6-phosphate:NAD 2-oxidoreductase | NAD + Sorbitol 6-phosphate ⇌ NADH + H+ + D-fructose-6-phosphate | cytosol | 1.1.1.140 | 998820_._3_._peg_._403 or 998820_._3_._peg_._403 | -
ATP:6-deoxy-L-galactose 1-phosphotransferase | ATP + L-Fucose ⇌ ADP + H+ + L-Fucose 1-phosphate | cytosol | 2.7.1.52 | 998820_._3_._peg_._1531 | -
ATP:D-fructose 1-phosphotransferase | ATP + D-Fructose ⇌ ADP + H+ + D-fructose-1-phosphate | cytosol | 2.7.1.3 | 998820_._3_._peg_._2115 | -
ATP:D-fructose-1-phosphate 6-phosphotransferase | ATP + D-fructose-1-phosphate ⇌ ADP + H+ + D-fructose-1,6-bisphosphate | cytosol | 2.7.1.56 | ((998820_._3_._peg_._2792 or 998820_._3_._peg_._726) and 998820_._3_._peg_._1531) or 998820_._3_._peg_._713 | -
D-Fructose 1-phosphate D-glyceraldehyde-3-phosphate-lyase | D-fructose-1-phosphate ⇌ Glycerone-phosphate + D-Glyceraldehyde | cytosol | 4.1.2.13 | 998820_._3_._peg_._221 or 998820_._3_._peg_._492 | -
L-Rhamnulose-1-phosphate lactaldehyde-lyase | L-Rhamnulose 1-phosphate ⇌ Glycerone-phosphate + L-Lactaldehyde | cytosol | 4.1.2.19 | 998820_._3_._peg_._164 or 998820_._3_._peg_._2901 | -
D-Mannose 6-phosphate 1,6-phosphomutase | D-mannose-6-phosphate ⇌ D-Mannose1-phosphate | cytosol | 5.4.2.8 | 998820_._3_._peg_._1016 | -

Subsystem: Fructose and mannose metabolism